formaldehyde assimilation I (serine pathway) in an organism or community that the file does not name
Subsystem of GCA_001025215.1 (dienerlab/2026_strain_course), a genome-scale metabolic model of an organism or community that the file does not name. It holds 10 reactions and 7 genes.

1. (S)-Malate:CoA ligase (ADP-forming), EC 6.2.1.9
   ATP + CoA + L-Malate => Phosphate + ADP + Malyl-CoA  (cytosol)
   Genes: AP012330_1_964 and AP012330_1_965

2. 3-phospho-D-glycerate 1,2-phosphomutase, EC 5.4.2.11
   H+ + 1,3-Bisphospho-D-glycerate => DPG  (cytosol)
   Genes: AP012330_1_394

3. 2,3-bisphospho-D-glycerate 2-phosphohydrolase, EC 5.4.2.11
   H2O + DPG => Phosphate + 2 H+ + 3-Phosphoglycerate  (cytosol)
   Genes: AP012330_1_394

4. 2-Phospho-D-glycerate 2,3-phosphomutase, EC 5.4.2.11
   2-Phospho-D-glycerate <=> 3-Phosphoglycerate  (cytosol)
   Genes: AP012330_1_394

5. 3-Phospho-D-erythronate hydro-lyase, EC 4.2.1.11
   3-Phospho-D-erythronate <=> H2O + Phosphoenol-4-deoxy-3-tetrulosonate  (cytosol)
   Genes: AP012330_1_716

6. ATP:(R)-glycerate 2-phosphotransferase, EC 2.7.1.165
   ATP + Glycerate => H+ + ADP + 2-Phospho-D-glycerate  (cytosol)
   Genes: AP012330_1_1365

7. 2-phospho-D-glycerate hydro-lyase (phosphoenolpyruvate-forming), EC 4.2.1.11
   2-Phospho-D-glycerate <=> H2O + Phosphoenolpyruvate  (cytosol)
   Genes: AP012330_1_716

8. phosphate:oxaloacetate carboxy-lyase (adding phosphate;phosphoenolpyruvate-forming), EC 4.1.1.31
   H2O + CO2 + Phosphoenolpyruvate => Phosphate + H+ + Oxaloacetate  (cytosol)
   Genes: AP012330_1_16

9. 5,10-Methylenetetrahydrofolate:glycine hydroxymethyltransferase, EC 2.1.2.1
   H2O + Glycine + 5-10-Methylenetetrahydrofolate <=> L-Serine + Tetrahydrofolate  (cytosol)
   Genes: AP012330_1_1001

10. 5,10-methylenetetrahydromethanopterin:glycine hydroxymethyltransferase, EC 2.1.2.1
   L-Serine + H4MPT => H2O + Glycine + 5,10-Methylenetetrahydromethanopterin  (cytosol)
   Genes: AP012330_1_1001 Closed in the default model.

Genes: AP012330_1_16, AP012330_1_716, AP012330_1_1001, AP012330_1_964, AP012330_1_965, AP012330_1_394, AP012330_1_1365